One subsystem of AGORA2 Escherichia coli DEC3C, a genome-scale metabolic model of Escherichia coli DEC3C, version 2.01: 6 reactions and 8 genes.

1. Carnityl-CoA dehydratse, EC 4.2.1.149
   L-Carnitinyl-CoA <-> crotonobetainyl-CoA + H2O  (cytosol)
   Genes: WP_001303785.1 or BC35_RS23780
   MetaNetX MNXR20191

2. 2,3-dihydroxybenzoate adenylate synthase, EC 2.7.7.58
   2,3-Dihydroxybenzoate + ATP + H+ -> (2,3-Dihydroxybenzoyl)adenylate + Diphosphate  (cytosol)
   Genes: BC35_RS21290
   MetaNetX MNXR1543

3. Protein arginine iminohydrolase
   L-Arginyl-Protein + H2O + H+ <-> Ammonium + Protein L-citrulline  (cytosol)
   Genes: BC35_RS21625

4. NADPH protein-disulfide oxidoreductase
   NADP+ + Protein dithiol <-> H+ + NADPH + Protein disulfide  (cytosol)
   Genes: BC35_RS00605
   MetaNetX MNXR7442

5. triphosphoribosyl-dephospho-CoA synthase
   ATP + Dephospho-CoA + H+ <-> Adenine + 2-(5-triphosphoribosyl)-3-dephospho-CoA  (cytosol)
   Genes: BC35_RS08880 or WP_001295473.1

6. Peptide-methionine thioredoxin-disulfide S-oxidoreductase
   H2O + Peptide-L-methionine + Oxidized thioredoxin <-> Peptide-L-methionine (R)-S-oxide + Reduced thioredoxin  (cytosol)
   Genes: BC35_RS0126900
   MetaNetX MNXR85179

Genes: WP_001303785.1, BC35_RS23780, BC35_RS21290, BC35_RS21625, BC35_RS00605, BC35_RS08880, WP_001295473.1, BC35_RS0126900

Subsystem: Others